Phenylalanine, tyrosine and tryptophan biosynthesis in Lacrimispora saccharolytica
Subsystem of 84030.0 (lanl/friendlyNets), a genome-scale metabolic model of Lacrimispora saccharolytica. It holds 21 reactions and 17 genes.
The model file names no subsystems; reactions are grouped by the subsystem or pathway that their identifiers have in BiGG, VMH, KEGG or MetaCyc, so a group may be only a fragment of its pathway.

1. ATP:shikimate 3-phosphotransferase, EC 2.7.1.71
   Shikimate + ATP -> 3-phosphoshikimate + ADP + H+  (cytosol)
   Genes: QRV20664.1 or QRV19053.1

2. Phosphoenolpyruvate:3-phosphoshikimate 5-O-(1-carboxyvinyl)-transferase, EC 2.5.1.19
   Phosphoenolpyruvate + 3-phosphoshikimate <-> Phosphate + 5-O--1-Carboxyvinyl-3-phosphoshikimate  (cytosol)
   Genes: QRV21463.1

3. 5-O-(1-Carboxyvinyl)-3-phosphoshikimate phosphate-lyase (chorismate-forming), EC 4.2.3.5
   5-O--1-Carboxyvinyl-3-phosphoshikimate -> Phosphate + Chorismate  (cytosol)
   Genes: QRV19499.1

4. Chorismate pyruvate-lyase (amino-accepting), EC 4.1.3.27
   Chorismate + L-Glutamine -> Anthranilate + Pyruvate + L-Glutamate + H+  (cytosol)
   Genes: QRV19743.1

5. N-(5-Phospho-D-ribosyl)anthranilate:pyrophosphate phosphoribosyl-transferase, EC 2.4.2.18
   Anthranilate + PRPP -> PPi + H+ + N-5-phosphoribosyl-anthranilate  (cytosol)

6. N-(5-Phospho-beta-D-ribosyl)anthranilate ketol-isomerase, EC 5.3.1.24
   N-5-phosphoribosyl-anthranilate <-> 1-(2-carboxyphenylamino)-1-deoxyribulose 5-phosphate  (cytosol)
   Genes: QRV19741.1

7. 1-(2-Carboxyphenylamino)-1-deoxy-D-ribulose-5-phosphate carboxy-lyase(cyclizing), EC 4.1.1.48
   H+ + 1-(2-carboxyphenylamino)-1-deoxyribulose 5-phosphate -> H2O + CO2 + Indoleglycerol phosphate  (cytosol)
   Genes: QRV19742.1

8. (1S,2R)-1-C-(indol-3-yl)glycerol 3-phosphate D-glyceraldehyde-3-phosphate-lyase, EC 4.1.2.8, 4.2.1.20
   Indoleglycerol phosphate <-> Glyceraldehyde3-phosphate + indol  (cytosol)
   Genes: QRV19740.1 and (QRV20685.1 or QRV19739.1)

9. L-serine hydro-lyase (adding indole; L-tryptophan-forming), EC 4.2.1.122, 4.2.1.20
   L-Serine + indol -> L-Tryptophan + H2O  (cytosol)
   Genes: QRV19740.1 and (QRV20685.1 or QRV19739.1)

10. Chorismate pyruvatemutase, EC 5.4.99.5
   Chorismate -> Prephenate  (cytosol)
   Genes: QRV22161.1 or QRV22161.1 or QRV20664.1

11. Prephenate:NAD+ oxidoreductase(decarboxylating), EC 1.3.1.12
   Prephenate + NAD -> p-hydroxyphenylpyruvate + NADH + CO2  (cytosol)
   Genes: QRV21462.1 or QRV21463.1

12. Prephenate:NADP+ oxidoreductase(decarboxylating), EC 1.3.1.13
   NADP + Prephenate -> NADPH + CO2 + p-hydroxyphenylpyruvate  (cytosol)
   Genes: QRV21462.1

13. prephenate hydro-lyase (decarboxylating; phenylpyruvate-forming), EC 4.2.1.51, 4.2.1.91
   H+ + Prephenate -> Phenylpyruvate + H2O + CO2  (cytosol)
   Genes: QRV22161.1 or QRV20664.1 or QRV22161.1

14. chorismate pyruvate-lyase (amino-accepting; anthranilate-forming), EC 4.1.3.27
   NH3 + Chorismate -> H2O + Pyruvate + H+ + Anthranilate  (cytosol)
   Genes: QRV19743.1

15. Shikimate:NADP+ 3-oxidoreductase, EC 1.1.1.25, 1.1.1.282
   NADP + Shikimate <-> 3-Dehydroshikimate + NADPH + H+  (cytosol)
   Genes: QRV20651.1

16. shikimate:NAD+ 3-oxidoreductase, EC 1.1.1.-, 1.1.1.282
   NAD + Shikimate <-> NADH + H+ + 3-Dehydroshikimate  (cytosol)
   Genes: QRV20651.1

17. L-quinate:NAD+ 3-oxidoreductase, EC 1.1.1.24, 1.1.1.282
   Quinate + NAD <-> NADH + H+ + 5-Dehydroquinate  (cytosol)
   Genes: QRV20651.1

18. 3-Dehydroquinate hydro-lyase, EC 4.2.1.10
   5-Dehydroquinate -> H2O + 3-Dehydroshikimate  (cytosol)
   Genes: QRV20887.1

19. L-quinate:NADP+ 3-oxidoreductase, EC 1.1.1.282
   NADP + Quinate <-> NADPH + H+ + 5-Dehydroquinate  (cytosol)
   Genes: QRV20651.1

20. Phosphoenolpyruvate:D-erythrose-4-phosphate C-(1-carboxyvinyl)transferase (phosphate hydrolysing, 2-carboxy-2-oxoethyl-forming), EC 2.5.1.54, 4.1.2.15
   H2O + Phosphoenolpyruvate + D-Erythrose4-phosphate -> Phosphate + DAHP  (cytosol)
   Genes: QRV19966.1 and QRV21461.1

21. 2-Dehydro-3-deoxy-D-arabino-heptonate 7-phosphate phosphate-lyase (cyclyzing), EC 4.2.3.4
   DAHP -> 5-Dehydroquinate + Phosphate  (cytosol)
   Genes: QRV21149.1